SRR9205572.asm1 (Gibbons-Lab/2021_microbiome_course_data): genome-scale metabolic model of an organism or community that the file does not name
File SRR9205572.asm1.xml.gz in the GitHub repository Gibbons-Lab/2021_microbiome_course_data.
Description: This model was built with CarveMe version 1.5.1

The model has 2583 reactions, 1575 metabolites and 702 genes. Metabolites by compartment: cytosol 1054, periplasm 279, extracellular space 242.
The model file names no subsystems; reactions are grouped by the subsystem or pathway that their identifiers have in BiGG, VMH, KEGG or MetaCyc, so a group may be only a fragment of its pathway.

Subsystems (reactions, genes):
- Exchange and demand reactions: 239, 0
- Transport, Inner Membrane: 211, 77
- Alternate Carbon Metabolism: 132, 101
- Transport: 130, 84
- Cofactor and Prosthetic Group Biosynthesis: 130, 105
- Nucleotide Salvage Pathway: 122, 62
- Glycerophospholipid metabolism: 106, 13
- PHAs Metabolism: 95, 3
- Transport, Outer Membrane Porin: 89, 5
- Fatty Acid Metabolism: 58, 13
- Inorganic Ion Transport and Metabolism: 57, 52
- Nucleotide Metabolism: 47, 18
- Transport, Outer Membrane: 44, 7
- Cell Envelope Biosynthesis: 44, 29
- Reactions with no subsystem: 42, 32
- Transport, extracellular: 39, 23
- Arginine and proline metabolism: 36, 19
- Membrane Lipid Metabolism: 36, 14
- Amino Acid Metabolism: 33, 22
- Murein Recycling: 31, 13
- Glycolysis / Gluconeogenesis: 29, 47
- Purine and Pyrimidine Biosynthesis: 28, 29
- Methionine Metabolism: 27, 19
- Oxidative Phosphorylation: 24, 35
- Valine, leucine, and isoleucine metabolism: 23, 23
- Cofactor and Prosthetic Group Metabolism: 22, 27
- Tyrosine, Tryptophan, and Phenylalanine Metabolism: 21, 25
- Pyrimidine metabolism: 20, 8
- Pyruvate metabolism: 19, 22
- Cysteine Metabolism: 17, 23
- Butanoate metabolism: 17, 17
- Amino acids and related molecules: 17, 11
- Folate Metabolism: 17, 18
- Murein Biosynthesis: 16, 9
- Citric Acid Cycle: 16, 21
- Threonine and Lysine Metabolism: 16, 20
- Transport, solvent extrusion: 15, 6
- Pentose phosphate pathway: 15, 17
- Nitrogen metabolism: 14, 10
- Glycine and Serine Metabolism: 13, 16
- Histidine metabolism: 13, 14
- Purine metabolism: 11, 7
- ATP-driven transport: 11, 10
- Xenobiotic tolerance: 11, 4
- Carbohydrate Metabolism: 10, 6
- Starch and sucrose metabolism: 10, 6
- Alanine and Aspartate Metabolism: 9, 12
- Carbohydrates and related molecules: 9, 8
- Energy Production and Conversion: 8, 7
- Glycine, serine and threonine metabolism: 8, 9
- Alternate Carbon and Nitrogen source, Amines and Polyamines Metabolism: 8, 2
- Iron uptake and metabolism: 8, 3
- Polyprenyl Metabolism: 8, 4
- Valine, leucine and isoleucine degradation: 8, 8
- Glutamate metabolism: 8, 15
- Metabolite Repair: 8, 2
- Central Metabolism: 7, 7
- Lipid Metabolism: 7, 4
- Nucleotides and nucleic acids: 7, 3
- Transport, ABC system: 7, 6
- Alternate Carbon, Levulinate Metabolism: 7, 2
- Fructose and mannose metabolism: 7, 6
- Nucleotides: 7, 7
- Redox Metabolism: 7, 7
- Lysine metabolism: 7, 3
- Fatty acid activation: 7, 6
- Lysine biosynthesis: 6, 4
- Secondary transporters: 6, 5
- Fatty Acid Degradation: 6, 7
- Lipids: 6, 8
- Propanoate metabolism: 6, 5
- Selenoamino acid metabolism: 6, 6
- Transport of unknown mechanism: 6, 1
- Methylglyoxal Metabolism: 6, 9
- Aromatic Compound degradation: 6, 4
- Galactose metabolism: 6, 3
- Folate biosynthesis: 6, 4
- Glyoxylate Metabolism: 5, 4
- Thiamine metabolism: 5, 3
- TCA cycle: 5, 9
- Phenylalanine, tyrosine and tryptophan biosynthesis: 5, 4
- 4 hydroxyphenylacetate catabolism: 5, 1
- Vitamins and Cofactor Biosynthesis: 5, 3
- Anaplerotic Reactions: 5, 5
- NAD Metabolism: 5, 3
- Alginate biosynthesis: 4, 2
- Pyrimidine catabolism: 4, 3
- Heavy Metal Tolerance: 4, 2
- Energy Metabolism: 4, 3
- Membrane bioenergetics: 4, 4
- Sterol Biosynthesis: 4, 1
- Fatty acid synthesis: 4, 7
- Xylan Metabolism: 4, 2
- Amino acid metabolism: Valine, Leucine and Isoleucine biosynthesis: 3, 3
- Riboflavin metabolism: 3, 4
- Other Amino Acid Metabolism: 3, 2
- Sulfur metabolism: 3, 3
- Nicotinate and nicotinamide metabolism: 3, 2
- Glyoxylate and dicarboxylate metabolism: 3, 5
- One carbon pool by folate: 3, 4
- Terpenoid backbone biosynthesis: 3, 3
- Stickland Reaction: 3, 2
- Mannan Metabolism: 3, 1
- Inositol phosphate metabolism: 3, 4
- Pantothenate and CoA biosynthesis: 2, 2
- Ubiquinone and other terpenoid-quinone biosynthesis: 2, 2
- Aromatic Acid Breakdown: 2, 2
- aminophosphonate metabolism: 2, 3
- Phosphonate and phosphinate metabolism: 2, 2
- Coenzymes and prosthetic groups: 2, 2
- Purine metabolism (De novo): 2, 2
- Tryptophan metabolism: 2, 3
- beta-Alanine metabolism: 2, 2
- ROS Detoxification: 2, 2
- Alternate Carbon, Ascorbate and Aldarate Metabolism: 2, 1
- Photosynthesis: 2, 2
- Oxidoreduction of electron transfer metabolites: 2, 4
- Glucan Metabolism: 2, 3
- Nitrite metabolism: 2, 2
- Tyrosine metabolism: 2, 1
- Channel-type facilitator: 2, 4
- Cell Wall/Membrane/Envelope Metabolism: 2, 2
- Biomass and maintenance functions: 2, 2
- Gluconeogenesis: 2, 1
- Vitamin B6 metabolism: 2, 1
- Inorganic polyphosphates metabolism: 2, 1
- Aminosugar metabolism: 2, 5
- 1 2 Propanediol Catabolism: 1, 0
- Alternate Carbon: 1, 1
- Alternate Carbon, Butanediol Metabolism: 1, 2
- Amino acid metabolism: Cysteine and Methionine metabolism: 1, 1
- IMP Biosynthesis: 1, 2
- Glycerolipid metabolism: 1, 2
- Pentose and glucuronate interconversions: 1, 1
- Alanine, aspartate and glutamate metabolism: 1, 1
- Cell Envelope Biosynthesis, Cellulose Metabolism: 1, 1
- Alternate Carbon and Nitrogen source, Nucleotide Metabolism: 1, 0
- Other function: 1, 1
- Alternate Carbon and Nitrogen source, D Amino acids Metabolism: 1, 0
- Pyrimidine Biosynthesis: 1, 1
- Methionine Salvage: 1, 0
- Methane metabolism: 1, 1
- Phosphate and sulfur: 1, 0
- Cholesterol metabolism: 1, 3
- Lysine degradation: 1, 0
- Calvin cycle/Pentose phosphate pathway: 1, 1
- Glutathione metabolism: 1, 2
- Hydrogen production: 1, 2
- Teichoic acid biosynthesis: 1, 1
- Sulfite metabolism: 1, 0
- Citrate cycle (TCA cycle): 1, 1
- Fatty acid elongation: 1, 5
- Laminarine Metabolism: 1, 2
- Membrane Metabolism: 1, 2
- Cofactor and Prosthetic Group Biosynthesis, Terpenoid backbone biosynthesis: 1, 1
- Inositol Metabolism: 1, 1
- Cofactor biosynthesis: Folate biosynthesis: 1, 2
- Respiratory chain: 1, 6
- Other: 1, 0
- Phenylalanine metabolism: 1, 0
- Aromatic Compounds Degradation, Phenylacetyl CoA Catabolom: 1, 0
- Glyoxylate Biosynthesis: 1, 0
- CoA Biosynthesis: 1, 1
- Translation: 1, 2
- Pyridoxine Metabolism: 1, 1
- Raffinose Metabolism: 1, 1
- FUM transport: 1, 1
- Thiamin Biosynthesis: 1, 1

Biomass reaction Biomass reaction: 0.000223 10-Formyltetrahydrofolate + 0.513689 L-Alanine + 0.000223 S-Adenosyl-L-methionine + 0.295792 L-Arginine + 0.241055 L-Asparagine + 0.241055 L-Aspartate + 54.1248 ATP + 0.005205 Calcium + 0.005205 Chloride + 0.000576 Coenzyme A + 0.0001 Co2+ + 0.133508 CTP + 0.000709 Copper + 0.09158 L-Cysteine + 0.026166 DATP + 0.027017 DCTP + 0.027017 DGTP + 0.026166 DTTP + 0.000223 Flavin adenine dinucleotide oxidized + 0.006715 Fe2+ + 0.007808 Iron (Fe3+) + 0.26316 L-Glutamine + 0.26316 L-Glutamate + 0.612638 Glycine + 0.215096 GTP + 48.6015 H2O + 0.094738 L-Histidine + 0.290529 L-Isoleucine + 0.195193 Potassium + 0.450531 L-Leucine + 0.343161 L-Lysine + 0.153686 L-Methionine + 0.008675 Magnesium + 0.000223 5,10-Methylenetetrahydrofolate + 0.000691 Manganese + 0.0001 Menaquinol 8 + 0.001831 Nicotinamide adenine dinucleotide + 0.000447 Nicotinamide adenine dinucleotide phosphate + 0.185265 L-Phenylalanine + 0.221055 L-Proline + 0.000223 Pyridoxal 5'-phosphate + 0.000223 Riboflavin C17H20N4O6 + 0.215792 L-Serine + 0.004338 Sulfate + 0.000223 5,6,7,8-Tetrahydrofolate + 0.000223 Thiamine diphosphate + 0.253687 L-Threonine + 0.056843 L-Tryptophan + 0.137896 L-Tyrosine + 0.1 Undecaprenyl-diphospho-N-acetylmuramoyl-(N-acetylglucosamine)-L-ala-D-glu-meso-2,6-diaminopimeloyl-D-ala-D-ala + 0.144104 UTP + 0.423162 L-Valine + 0.000341 Zinc => 53.95 ADP + 53.95 H+ + 53.9457 Phosphate + 0.773903 Diphosphate